A KEGG organism pathway
Organism: Pseudomonas cremoricolorata (Prokaryotes > Bacteria > other Gammaproteobacteria > Pseudomonas)
The steps and any description are KEGG's general ones. This genome's genes are matched to them by orthology.
Only part of this genome's gene assignments is listed here. (part 8 of 9)

[Further reactions]
* 3-Methoxytyramine <=> 3-Methoxy-4-hydroxyphenylacetaldehyde. 3-Methoxytyramine + H2O + Oxygen <=> 3-Methoxy-4-hydroxyphenylacetaldehyde + Hydrogen peroxide + Ammonia (R04890, EC 1.4.3.4). Catalysed by monoamine oxidase: LK03_03595.
* 5-Oxoproline <=> L-Glutamate. ATP + 5-Oxoproline + 2 H2O <=> ADP + Orthophosphate + L-Glutamate (R00251, EC 3.5.2.9). Catalysed by 5-oxoprolinase (ATP-hydrolysing) subunit A: LK03_19450, LK03_21645; 5-oxoprolinase (ATP-hydrolysing) subunit C: LK03_19440.
* Propanoate <=> Propanoyl-CoA. ATP + Propanoate + CoA <=> AMP + Diphosphate + Propanoyl-CoA (R00925, EC 6.2.1.1). Catalysed by acetyl-CoA synthetase: LK03_02545, LK03_12200, LK03_13780.
* myo-Inositol 4-phosphate <=> myo-Inositol. myo-Inositol 4-phosphate + H2O <=> myo-Inositol + Orthophosphate (R01186, EC 3.1.3.25). Catalysed by myo-inositol-1(or 4)-monophosphatase: LK03_01960.
* Agmatine <=> N-Carbamoylputrescine. Agmatine + H2O <=> N-Carbamoylputrescine + Ammonia (R01416, EC 3.5.3.12). Catalysed by agmatine deiminase: LK03_04810.
* 4-Aminobutyraldehyde <=> 4-Aminobutanoate. 4-Aminobutyraldehyde + NADP+ + H2O <=> 4-Aminobutanoate + NADPH + H+ (R01986, EC 1.2.1.3). Catalysed by aldehyde dehydrogenase (NAD+): LK03_06000.
* 4-Aminobutyraldehyde <=> 4-Aminobutanoate. 4-Aminobutyraldehyde + NAD+ + H2O <=> 4-Aminobutanoate + NADH + H+ (R02549, EC 1.2.1.3, 1.2.1.-). Catalysed by aldehyde dehydrogenase (NAD+): LK03_06000; 4-guanidinobutyraldehyde dehydrogenase / NAD-dependent aldehyde dehydrogenase: LK03_05475.
* Putrescine <=> 4-Aminobutyraldehyde. Putrescine + Pyruvate <=> 4-Aminobutyraldehyde + L-Alanine (R08714, EC 2.6.1.113). Catalysed by putrescine---pyruvate transaminase: LK03_07015.
* Carboxyspermidine <=> Spermidine. Carboxyspermidine <=> Spermidine + CO2 (R09081, EC 4.1.1.96). Catalysed by carboxynorspermidine decarboxylase: LK03_17135.
* L-Noradrenaline <=> 3,4-Dihydroxymandelaldehyde. L-Noradrenaline + H2O + Oxygen <=> 3,4-Dihydroxymandelaldehyde + Ammonia + Hydrogen peroxide (R02532, EC 1.4.3.4). Catalysed by monoamine oxidase: LK03_03595.
* 3,4-Dihydroxymandelaldehyde <=> L-Adrenaline. L-Adrenaline + H2O + Oxygen <=> 3,4-Dihydroxymandelaldehyde + Methylamine + Hydrogen peroxide (R02919, EC 1.4.3.4). Catalysed by monoamine oxidase: LK03_03595.
* L-Metanephrine <=> 3-Methoxy-4-hydroxyphenylglycolaldehyde. L-Metanephrine + H2O + Oxygen <=> 3-Methoxy-4-hydroxyphenylglycolaldehyde + Hydrogen peroxide + Methylamine (R04894, EC 1.4.3.4). Catalysed by monoamine oxidase: LK03_03595.
* 3,4-Dihydroxymandelaldehyde <=> 3,4-Dihydroxyphenylethyleneglycol. 3,4-Dihydroxyphenylethyleneglycol + NAD+ <=> 3,4-Dihydroxymandelaldehyde + NADH + H+ (R04880, EC 1.1.1.1). Catalysed by S-(hydroxymethyl)glutathione dehydrogenase / alcohol dehydrogenase: LK03_11045, LK03_18190; alcohol dehydrogenase: LK03_18360.
* L-Normetanephrine <=> 3-Methoxy-4-hydroxyphenylglycolaldehyde. L-Normetanephrine + H2O + Oxygen <=> 3-Methoxy-4-hydroxyphenylglycolaldehyde + Ammonia + Hydrogen peroxide (R04893, EC 1.4.3.4). Catalysed by monoamine oxidase: LK03_03595.
* Creatinine <=> N-Methylhydantoin. Creatinine + H2O <=> N-Methylhydantoin + Ammonia (R02922, EC 3.5.4.21). Catalysed by cytosine/creatinine deaminase: LK03_18605.
* L-Glutamate 5-semialdehyde <=> L-Glutamate. L-Glutamate 5-semialdehyde + NAD+ + H2O <=> L-Glutamate + NADH + H+ (R00245, EC 1.2.1.88). Catalysed by RHH-type transcriptional regulator, proline utilization regulon repressor / proline dehydrogenase / delta 1-pyrroline-5-carboxylate dehydrogenase: putA.
* 3'-Phosphoadenylyl sulfate <=> Adenylyl sulfate. 3'-Phosphoadenylyl sulfate + H2O <=> Adenylyl sulfate + Orthophosphate (R00508, EC 3.1.3.7). Catalysed by 3'(2'), 5'-bisphosphate nucleotidase: LK03_04830.
* sn-Glycerol 3-phosphate <=> Glycerone phosphate. sn-Glycerol 3-phosphate + NAD+ <=> Glycerone phosphate + NADH + H+ (R00842, EC 1.1.1.94). Catalysed by glycerol-3-phosphate dehydrogenase (NAD(P)+): LK03_14150.
* sn-Glycerol 3-phosphate <=> Glycerone phosphate. sn-Glycerol 3-phosphate + NADP+ <=> Glycerone phosphate + NADPH + H+ (R00844, EC 1.1.1.94). Catalysed by glycerol-3-phosphate dehydrogenase (NAD(P)+): LK03_14150.
* sn-Glycerol 3-phosphate <=> Glycerol. ATP + Glycerol <=> ADP + sn-Glycerol 3-phosphate (R00847, EC 2.7.1.30). Catalysed by glycerol kinase: glpK (LK03_00755).
* sn-Glycerol 3-phosphate <=> Glycerone phosphate. sn-Glycerol 3-phosphate + FAD <=> Glycerone phosphate + FADH2 (R00848, EC 1.1.5.3). Catalysed by glycerol-3-phosphate dehydrogenase: glpD (LK03_00765).
* sn-Glycerol 3-phosphate <=> 1-Acyl-sn-glycerol 3-phosphate. Acyl phosphate + sn-Glycerol 3-phosphate <=> 1-Acyl-sn-glycerol 3-phosphate + Orthophosphate (R12241, EC 2.3.1.275). Catalysed by acyl phosphate:glycerol-3-phosphate acyltransferase: LK03_07415.
* 1,2-Diacyl-sn-glycerol <=> Phosphatidate. ATP + 1,2-Diacyl-sn-glycerol <=> ADP + Phosphatidate (R02240, EC 2.7.1.107). Catalysed by diacylglycerol kinase (ATP): LK03_11135.
* 3-(Methylthio)propanoate <=> 1,2-Dihydroxy-5-(methylthio)pent-1-en-3-one. 1,2-Dihydroxy-5-(methylthio)pent-1-en-3-one + Oxygen <=> 3-(Methylthio)propanoate + Formate + CO (R07363, EC 1.13.11.53). Catalysed by 1,2-dihydroxy-3-keto-5-methylthiopentene dioxygenase: LK03_11800.
* 1-Aminocyclopropane-1-carboxylate <=> 2-Oxobutanoate. 1-Aminocyclopropane-1-carboxylate + H2O <=> 2-Oxobutanoate + Ammonia (R00997, EC 3.5.99.7). Catalysed by 1-aminocyclopropane-1-carboxylate deaminase: LK03_20660.
* Ethanolamine <=> Acetaldehyde. Ethanolamine <=> Acetaldehyde + Ammonia (R00749, EC 4.3.1.7). Catalysed by ethanolamine ammonia-lyase large subunit: LK03_08150; ethanolamine ammonia-lyase small subunit: LK03_08145.
* CDP-diacylglycerol <=> Phosphatidylglycerophosphate. CDP-diacylglycerol + sn-Glycerol 3-phosphate <=> CMP + Phosphatidylglycerophosphate (R01801, EC 2.7.8.5). Catalysed by CDP-diacylglycerol---glycerol-3-phosphate 3-phosphatidyltransferase: LK03_15705.
* Cardiolipin <=> Phosphatidylglycerol. 2 Phosphatidylglycerol <=> Cardiolipin + Glycerol (R07390, EC 2.7.8.-). Catalysed by cardiolipin synthase A/B: LK03_01415, LK03_05850, LK03_17845.
* Cardiolipin <=> Phosphatidylglycerol. Phosphatidylglycerol + Phosphatidylethanolamine <=> Cardiolipin + Ethanolamine (R11062, EC 2.7.8.-). Catalysed by cardiolipin synthase C: LK03_05465.
* D-Glucose 6-phosphate <=> D-Glucose. ATP + D-Glucose <=> ADP + D-Glucose 6-phosphate (R00299, EC 2.7.1.2). Catalysed by glucokinase: LK03_10345.
* D-Glucose 6-phosphate <=> D-Fructose 6-phosphate (R00771, EC 5.3.1.9). Catalysed by glucose-6-phosphate isomerase: LK03_02540.
* Glutathione <=> Cys-Gly. Glutathione + H2O <=> Cys-Gly + L-Glutamate (R00494, EC 3.4.19.13). Catalysed by gamma-glutamyltranspeptidase / glutathione hydrolase: LK03_08895.
* Cys-Gly <=> Glycine + L-Cysteine. Cys-Gly + H2O <=> L-Cysteine + Glycine (R00899, EC 3.4.11.1, 3.4.11.2). Catalysed by leucyl aminopeptidase: LK03_10255; aminopeptidase N: pepN (LK03_20620).
* Glutathione <=> (5-L-Glutamyl)-L-amino acid. Glutathione + L-Amino acid <=> Cys-Gly + (5-L-Glutamyl)-L-amino acid (R01262, EC 2.3.2.2). Catalysed by gamma-glutamyltranspeptidase / glutathione hydrolase: LK03_08895.
* Glutathione <=> R-S-Glutathione. RX + Glutathione <=> Halide + R-S-Glutathione (R03522, EC 2.5.1.18). Catalysed by glutathione S-transferase: LK03_06870, LK03_10145, LK03_21030.
* R-S-Glutathione <=> R-S-Cysteinylglycine. R-S-Glutathione + H2O <=> R-S-Cysteinylglycine + L-Glutamate (R03916, EC 2.3.2.2). Catalysed by gamma-glutamyltranspeptidase / glutathione hydrolase: LK03_08895.
* R-S-Cysteinylglycine <=> S-Substituted L-cysteine. R-S-Cysteinylglycine + H2O <=> S-Substituted L-cysteine + Glycine (R04951, EC 3.4.11.1, 3.4.11.2). Catalysed by leucyl aminopeptidase: LK03_10255; aminopeptidase N: pepN.
* Glutathione disulfide <=> Glutathione. 2 Glutathione + NADP+ <=> Glutathione disulfide + NADPH + H+ (R00115, EC 1.8.1.7). Catalysed by glutathione reductase (NADPH): LK03_15655.
* Glutathione <=> 5-Oxoproline + Cys-Gly. Glutathione <=> Cys-Gly + 5-Oxoproline (R11861, EC 4.3.2.7). Catalysed by glutathione-specific gamma-glutamylcyclotransferase: LK03_05260.
* Glutathione disulfide <=> Glutathione. Hydrogen peroxide + 2 Glutathione <=> Glutathione disulfide + 2 H2O (R00274, EC 1.11.1.9). Catalysed by glutathione peroxidase: LK03_09515, LK03_21165, LK03_21770.
* L-Fuculose 1-phosphate <=> Glycerone phosphate. L-Fuculose 1-phosphate <=> Glycerone phosphate + (S)-Lactaldehyde (R02262, EC 4.1.2.17). Catalysed by L-fuculose-phosphate aldolase: LK03_17000.
* Nitroalkane <=> Nitrite. Ethylnitronate + Oxygen + Reduced FMN <=> Acetaldehyde + Nitrite + FMN + H2O (R00025, EC 1.13.12.16). Catalysed by nitronate monooxygenase: LK03_15630.
* Peptide <=> L-Proline. Peptide + H2O <=> L-Proline + Peptide (R00135, EC 3.4.11.5). Catalysed by proline iminopeptidase: LK03_03800.
* 4-Hydroxy-2-oxoglutarate <=> Glyoxylate. 4-Hydroxy-2-oxoglutarate <=> Pyruvate + Glyoxylate (R00470, EC 4.1.3.42). Catalysed by 2-dehydro-3-deoxyphosphogluconate aldolase / (4S)-4-hydroxy-2-oxoglutarate aldolase: LK03_10405.
* L-Asparagine <=> L-Aspartate. L-Asparagine + H2O <=> L-Aspartate + Ammonia (R00485, EC 3.5.1.1, 3.5.1.38). Catalysed by L-asparaginase: LK03_07935; glutamin-(asparagin-)ase: LK03_16270.
* L-Asparagine <=> L-Aspartate. ATP + L-Aspartate + L-Glutamine + H2O <=> AMP + Diphosphate + L-Asparagine + L-Glutamate (R00578, EC 6.3.5.4). Catalysed by asparagine synthase (glutamine-hydrolysing): LK03_21620.
* ITP <=> IMP. ITP + H2O <=> IMP + Diphosphate (R00720, EC 3.6.1.66). Catalysed by XTP/dITP diphosphohydrolase: LK03_04410; nucleoside triphosphate diphosphatase: LK03_11735.
* ITP <=> IDP. ATP + IDP <=> ADP + ITP (R00722, EC 2.7.4.6). Catalysed by nucleoside-diphosphate kinase: LK03_01905.
* Ethanol <=> Acetaldehyde. Ethanol + NADP+ <=> Acetaldehyde + NADPH + H+ (R00746, EC 1.1.1.2). Catalysed by alcohol dehydrogenase (NADP+): LK03_16680.
* Ethanol <=> Acetaldehyde. Ethanol + NAD+ <=> Acetaldehyde + NADH + H+ (R00754, EC 1.1.1.1). Catalysed by S-(hydroxymethyl)glutathione dehydrogenase / alcohol dehydrogenase: LK03_11045, LK03_18190; alcohol dehydrogenase: LK03_18360.
* ADP-ribose <=> D-Ribose 5-phosphate. ADP-ribose + H2O <=> AMP + D-Ribose 5-phosphate (R01054, EC 3.6.1.13, 3.6.1.-). Catalysed by ADP-ribose diphosphatase: nudF (LK03_03330); ADP compounds hydrolase: LK03_04835.
* 2-Oxosuccinamate <=> Oxaloacetate. 2-Oxosuccinamate + H2O <=> Oxaloacetate + Ammonia (R00348, EC 3.5.1.3). Catalysed by omega-amidase: LK03_01855.
* 5-Methylcytosine <=> Thymine. 5-Methylcytosine + H2O <=> Thymine + Ammonia (R01411, EC 3.5.4.1). Catalysed by cytosine/creatinine deaminase: LK03_18605.
* Cob(I)alamin <=> Cobamide coenzyme. ATP + Cob(I)alamin <=> Triphosphate + Cobamide coenzyme (R01492, EC 2.5.1.17). Catalysed by cob(I)alamin adenosyltransferase: LK03_10155; cob(I)alamin adenosyltransferase: LK03_21835.
* 2-Amino-2-deoxy-D-gluconate <=> 2-Dehydro-3-deoxy-D-gluconate. 2-Amino-2-deoxy-D-gluconate <=> 2-Dehydro-3-deoxy-D-gluconate + Ammonia (R01544, EC 4.3.1.9). Catalysed by glucosaminate ammonia-lyase: LK03_09545.
* Deoxycytidine <=> dCMP. dCMP + H2O <=> Deoxycytidine + Orthophosphate (R01664, EC 3.1.3.5). Catalysed by 5'-nucleotidase: LK03_16525; 5'/3'-nucleotidase: LK03_11065.
* Pyridoxal <=> Pyridoxamine. Pyridoxamine + H2O + Oxygen <=> Pyridoxal + Ammonia + Hydrogen peroxide (R01710, EC 1.4.3.5). Catalysed by pyridoxamine 5'-phosphate oxidase: LK03_00555.
* Pyridoxal <=> Pyridoxine. Pyridoxine + Oxygen <=> Pyridoxal + Hydrogen peroxide (R01711, EC 1.4.3.5). Catalysed by pyridoxamine 5'-phosphate oxidase: LK03_00555.
* (R)-S-Lactoylglutathione <=> (R)-Lactate. (R)-S-Lactoylglutathione + H2O <=> Glutathione + (R)-Lactate (R01736, EC 3.1.2.6). Catalysed by hydroxyacylglutathione hydrolase: LK03_14290.
* 2-Keto-D-gluconic acid <=> D-Gluconic acid. D-Gluconic acid + NADP+ <=> 2-Keto-D-gluconic acid + NADPH + H+ (R01739, EC 1.1.1.215). Catalysed by glyoxylate/hydroxypyruvate/2-ketogluconate reductase: LK03_09810.
* 2-Keto-D-gluconic acid <=> D-Gluconic acid. D-Gluconic acid + FAD <=> 2-Keto-D-gluconic acid + FADH2 (R01741, EC 1.1.99.3). Catalysed by gluconate 2-dehydrogenase alpha chain: LK03_19020; gluconate 2-dehydrogenase gamma chain: LK03_19015.
* O-Acetyl-L-homoserine <=> L-Homoserine. Acetyl-CoA + L-Homoserine <=> CoA + O-Acetyl-L-homoserine (R01776, EC 2.3.1.31). Catalysed by homoserine O-acetyltransferase/O-succinyltransferase: metX.
* Quinate <=> 3-Dehydroquinate. Quinate + PQQ <=> PQQH2 + 3-Dehydroquinate (R01873, EC 1.1.5.8). Catalysed by quinate dehydrogenase (quinone): LK03_08115.
* Imidazole-4-acetaldehyde <=> Imidazole-4-acetate. Imidazole-4-acetaldehyde + NAD+ + H2O <=> Imidazole-4-acetate + NADH + H+ (R04065, EC 1.2.1.3). Catalysed by aldehyde dehydrogenase (NAD+): LK03_06000.
* N-Methylhistamine <=> Methylimidazole acetaldehyde. N-Methylhistamine + H2O + Oxygen <=> Methylimidazole acetaldehyde + Ammonia + Hydrogen peroxide (R04674, EC 1.4.3.4). Catalysed by monoamine oxidase: LK03_03595.
* Nicotinamide-beta-riboside <=> Nicotinamide D-ribonucleotide. Nicotinamide D-ribonucleotide + H2O <=> Nicotinamide-beta-riboside + Orthophosphate (R02323, EC 3.1.3.5). Catalysed by 5'-nucleotidase: LK03_16525; 5'/3'-nucleotidase: LK03_11065.
* Nicotinamide D-ribonucleotide <=> NAD+. NAD+ + H2O <=> AMP + Nicotinamide D-ribonucleotide (R00103, EC 3.6.1.22, 3.6.1.9). Catalysed by NAD+ diphosphatase: LK03_15675; nucleoside triphosphate diphosphatase: LK03_11735.
* Nicotinamide D-ribonucleotide <=> NAD+. ATP + Nicotinamide D-ribonucleotide <=> Diphosphate + NAD+ (R00137, EC 2.7.7.18). Catalysed by nicotinate-nucleotide adenylyltransferase: LK03_08225.
* Nicotinamide D-ribonucleotide <=> Nicotinate D-ribonucleotide. Nicotinamide D-ribonucleotide + H2O <=> Nicotinate D-ribonucleotide + Ammonia (R02322, EC 3.5.1.42). Catalysed by nicotinamide-nucleotide amidase: LK03_11100.
* Deoxyuridine <=> dUMP. dUMP + H2O <=> Deoxyuridine + Orthophosphate (R02102, EC 3.1.3.5). Catalysed by 5'-nucleotidase: LK03_16525; 5'/3'-nucleotidase: LK03_11065.
* (R)-S-Lactoylglutathione <=> Methylglyoxal. (R)-S-Lactoylglutathione <=> Glutathione + Methylglyoxal (R02530, EC 4.4.1.5). Catalysed by lactoylglutathione lyase: LK03_18675.
* beta-D-Fructose 6-phosphate <=> alpha-D-Glucose 6-phosphate. alpha-D-Glucose 6-phosphate <=> beta-D-Fructose 6-phosphate (R02740, EC 5.3.1.9). Catalysed by glucose-6-phosphate isomerase: LK03_02540.
* 3-Oxoacyl-[acyl-carrier protein] <=> (3R)-3-Hydroxyacyl-[acyl-carrier protein]. (3R)-3-Hydroxyacyl-[acyl-carrier protein] + NADP+ <=> 3-Oxoacyl-[acyl-carrier protein] + NADPH + H+ (R02767, EC 1.1.1.100). Catalysed by 3-oxoacyl-[acyl-carrier protein] reductase: fabG, LK03_10650, LK03_10655, LK03_13955, LK03_16040.
* (3R)-3-Hydroxyacyl-[acyl-carrier protein] <=> trans-2,3-Dehydroacyl-[acyl-carrier protein]. (3R)-3-Hydroxyacyl-[acyl-carrier protein] <=> trans-2,3-Dehydroacyl-[acyl-carrier protein] + H2O (R10208, EC 4.2.1.59). Catalysed by 3-hydroxyacyl-[acyl-carrier protein] dehydratase / trans-2-decenoyl-[acyl-carrier protein] isomerase: LK03_14130; 3-hydroxyacyl-[acyl-carrier-protein] dehydratase: LK03_10985.
* UDP-N-acetylmuramoyl-L-alanine <=> UDP-N-acetylmuramoyl-L-alanyl-D-glutamate. ATP + UDP-N-acetylmuramoyl-L-alanine + D-Glutamate <=> ADP + Orthophosphate + UDP-N-acetylmuramoyl-L-alanyl-D-glutamate (R02783, EC 6.3.2.9). Catalysed by UDP-N-acetylmuramoylalanine--D-glutamate ligase: murD (LK03_10080).
* UDP-N-acetylmuramoyl-L-alanyl-gamma-D-glutamyl-L-lysine <=> UDPMurNAc(oyl-L-Ala-D-gamma-Glu-L-Lys-D-Ala-D-Ala). ATP + UDP-N-acetylmuramoyl-L-alanyl-gamma-D-glutamyl-L-lysine + D-Alanyl-D-alanine <=> ADP + Orthophosphate + UDPMurNAc(oyl-L-Ala-D-gamma-Glu-L-Lys-D-Ala-D-Ala) (R04573, EC 6.3.2.10). Catalysed by UDP-N-acetylmuramoyl-tripeptide--D-alanyl-D-alanine ligase: LK03_10070.
* UDPMurNAc(oyl-L-Ala-D-gamma-Glu-L-Lys-D-Ala-D-Ala) <=> MurAc(oyl-L-Ala-D-gamma-Glu-L-Lys-D-Ala-D-Ala)-diphospho-undecaprenol. UDPMurNAc(oyl-L-Ala-D-gamma-Glu-L-Lys-D-Ala-D-Ala) + di-trans,poly-cis-Undecaprenyl phosphate <=> UMP + MurAc(oyl-L-Ala-D-gamma-Glu-L-Lys-D-Ala-D-Ala)-diphospho-undecaprenol (R05629, EC 2.7.8.13). Catalysed by phospho-N-acetylmuramoyl-pentapeptide-transferase: LK03_10075.
* MurAc(oyl-L-Ala-D-gamma-Glu-L-Lys-D-Ala-D-Ala)-diphospho-undecaprenol <=> Undecaprenyl-diphospho-N-acetylmuramoyl-(N-acetylglucosamine)-L-alanyl-gamma-D-glutamyl-L-lysyl-D-alanyl-D-alanine. MurAc(oyl-L-Ala-D-gamma-Glu-L-Lys-D-Ala-D-Ala)-diphospho-undecaprenol + UDP-N-acetyl-alpha-D-glucosamine <=> Undecaprenyl-diphospho-N-acetylmuramoyl-(N-acetylglucosamine)-L-alanyl-gamma-D-glutamyl-L-lysyl-D-alanyl-D-alanine + UDP (R05662, EC 2.4.1.227). Catalysed by UDP-N-acetylglucosamine--N-acetylmuramyl-(pentapeptide) pyrophosphoryl-undecaprenol N-acetylglucosamine transferase: murG.
* XTP <=> Xanthosine 5'-phosphate. XTP + H2O <=> Xanthosine 5'-phosphate + Diphosphate (R02720, EC 3.6.1.66). Catalysed by XTP/dITP diphosphohydrolase: LK03_04410.
* 5-Hydroxyindoleacetaldehyde <=> Serotonin. Serotonin + H2O + Oxygen <=> 5-Hydroxyindoleacetaldehyde + Ammonia + Hydrogen peroxide (R02908, EC 1.4.3.4). Catalysed by monoamine oxidase: LK03_03595.
* Pantetheine <=> Pantetheine 4'-phosphate. ATP + Pantetheine <=> ADP + Pantetheine 4'-phosphate (R02971, EC 2.7.1.33). Catalysed by type III pantothenate kinase: LK03_07665.
* UDP-N-acetylmuramoyl-L-alanine <=> UDP-N-acetylmuramate. ATP + UDP-N-acetylmuramate + L-Alanine <=> ADP + Orthophosphate + UDP-N-acetylmuramoyl-L-alanine (R03193, EC 6.3.2.8). Catalysed by UDP-N-acetylmuramate--alanine ligase: murC (LK03_10095).
* 4-Trimethylammoniobutanal <=> 4-Trimethylammoniobutanoate. 4-Trimethylammoniobutanal + NAD+ + H2O <=> 4-Trimethylammoniobutanoate + NADH + H+ (R03283, EC 1.2.1.3). Catalysed by aldehyde dehydrogenase (NAD+): LK03_06000.
* 2-Carboxy-2,5-dihydro-5-oxofuran-2-acetate <=> 3-Carboxy-cis,cis-muconate (R03307, EC 5.5.1.2). Catalysed by 3-carboxy-cis,cis-muconate cycloisomerase: LK03_00405, LK03_17980.
* 3-Carboxy-cis,cis-muconate <=> 3,4-Dihydroxybenzoate. 3,4-Dihydroxybenzoate + Oxygen <=> 3-Carboxy-cis,cis-muconate (R01631, EC 1.13.11.3). Catalysed by protocatechuate 3,4-dioxygenase, alpha subunit: LK03_17985; protocatechuate 3,4-dioxygenase, beta subunit: LK03_17990.
* 2-Carboxy-2,5-dihydro-5-oxofuran-2-acetate <=> 2-Oxo-2,3-dihydrofuran-5-acetate. 2-Carboxy-2,5-dihydro-5-oxofuran-2-acetate <=> 2-Oxo-2,3-dihydrofuran-5-acetate + CO2 (R03470, EC 4.1.1.44). Catalysed by 4-carboxymuconolactone decarboxylase: LK03_14710, LK03_17975, LK03_20580.
* 3'-AMP <=> Adenosine. 3'-AMP + H2O <=> Adenosine + Orthophosphate (R01562, EC 3.1.3.6). Catalysed by 5'/3'-nucleotidase: LK03_11065.
* 3'-UMP <=> Uridine. 3'-UMP + H2O <=> Uridine + Orthophosphate (R01877, EC 3.1.3.6). Catalysed by 5'/3'-nucleotidase: LK03_11065.
* Carbamate <=> Carbamoyl phosphate. ATP + Carbamate <=> ADP + Carbamoyl phosphate (R01395, EC 6.3.5.5). Catalysed by carbamoyl-phosphate synthase large subunit: carB; carbamoyl-phosphate synthase small subunit: LK03_02655.
* Glutaminyl-tRNA <=> L-Glutamine. ATP + L-Glutamine + tRNA(Gln) <=> AMP + Diphosphate + Glutaminyl-tRNA (R03652, EC 6.1.1.18). Catalysed by glutaminyl-tRNA synthetase: LK03_17525.
* Aminoacetone <=> Methylglyoxal. Aminoacetone + H2O + Oxygen <=> Methylglyoxal + Ammonia + Hydrogen peroxide (R02529, EC 1.4.3.4). Catalysed by monoamine oxidase: LK03_03595.
* Phylloquinone <=> Phylloquinol. Phylloquinone + NADH + H+ <=> Phylloquinol + NAD+ (R03816, EC 1.6.5.2). Catalysed by NAD(P)H dehydrogenase (quinone): LK03_00375; NAD(P)H dehydrogenase (quinone): LK03_11685.
* Glutaminyl-tRNA <=> L-Glutamyl-tRNA(Gln). Glutaminyl-tRNA + L-Glutamate + Orthophosphate + ADP <=> L-Glutamyl-tRNA(Gln) + L-Glutamine + ATP + H2O (R03905, EC 6.3.5.7). Catalysed by aspartyl-tRNA(Asn)/glutamyl-tRNA(Gln) amidotransferase subunit A: LK03_01745, LK03_10635; aspartyl-tRNA(Asn)/glutamyl-tRNA(Gln) amidotransferase subunit B: gatB (LK03_01750); aspartyl-tRNA(Asn)/glutamyl-tRNA(Gln) amidotransferase subunit C: LK03_01740.
* 3'-CMP <=> Cytidine. 3'-CMP + H2O <=> Cytidine + Orthophosphate (R02370, EC 3.1.3.6). Catalysed by 5'/3'-nucleotidase: LK03_11065.
* 2-Hydroxyglutarate <=> 2-Hydroxyglutaryl-CoA. Acetyl-CoA + 2-Hydroxyglutarate <=> Acetate + 2-Hydroxyglutaryl-CoA (R04000, EC 2.8.3.12). Catalysed by glutaconate CoA-transferase, subunit A: LK03_01295; glutaconate CoA-transferase, subunit B: LK03_01290.
* 3-Hydroxyisovaleryl-CoA <=> 3-Methylcrotonyl-CoA. 3-Hydroxyisovaleryl-CoA <=> 3-Methylcrotonyl-CoA + H2O (R04137, EC 4.2.1.17). Catalysed by enoyl-CoA hydratase: LK03_14345; 3-hydroxyacyl-CoA dehydrogenase / enoyl-CoA hydratase / 3-hydroxybutyryl-CoA epimerase / enoyl-CoA isomerase: fadB.
* (2S,3S)-3-Hydroxy-2-methylbutanoyl-CoA <=> 2-Methylacetoacetyl-CoA. (2S,3S)-3-Hydroxy-2-methylbutanoyl-CoA + NAD+ <=> 2-Methylacetoacetyl-CoA + NADH + H+ (R04203, EC 1.1.1.35). Catalysed by 3-hydroxyacyl-CoA dehydrogenase / enoyl-CoA hydratase / 3-hydroxybutyryl-CoA epimerase / enoyl-CoA isomerase: fadB.
* (2S,3S)-3-Hydroxy-2-methylbutanoyl-CoA <=> 2-Methylbut-2-enoyl-CoA. (2S,3S)-3-Hydroxy-2-methylbutanoyl-CoA <=> 2-Methylbut-2-enoyl-CoA + H2O (R04204, EC 4.2.1.17). Catalysed by enoyl-CoA hydratase: LK03_14345; 3-hydroxyacyl-CoA dehydrogenase / enoyl-CoA hydratase / 3-hydroxybutyryl-CoA epimerase / enoyl-CoA isomerase: fadB.
* 2-Methylbut-2-enoyl-CoA <=> (S)-2-Methylbutanoyl-CoA. (S)-2-Methylbutanoyl-CoA + Acceptor <=> 2-Methylbut-2-enoyl-CoA + Reduced acceptor (R03172, EC 1.3.8.1, 1.3.8.7). Catalysed by butyryl-CoA dehydrogenase: LK03_14340; acyl-CoA dehydrogenase: LK03_19155.
* 3-(3-Hydroxyphenyl)propanoic acid <=> 3-(2,3-Dihydroxyphenyl)propanoate. 3-(3-Hydroxyphenyl)propanoic acid + Oxygen + NADH + H+ <=> 3-(2,3-Dihydroxyphenyl)propanoate + H2O + NAD+ (R06786, EC 1.14.13.127). Catalysed by 3-(3-hydroxy-phenyl)propionate hydroxylase: LK03_20495.
* 5-Hydroxyindoleacetaldehyde <=> 5-Hydroxyindoleacetate. 5-Hydroxyindoleacetaldehyde + NAD+ + H2O <=> 5-Hydroxyindoleacetate + H+ + NADH (R04903, EC 1.2.1.3). Catalysed by aldehyde dehydrogenase (NAD+): LK03_06000.
* 5-Hydroxykynurenamine <=> 4,6-Dihydroxyquinoline. 5-Hydroxykynurenamine + H2O + Oxygen <=> 4,6-Dihydroxyquinoline + Ammonia + Hydrogen peroxide + H2O (R04908, EC 1.4.3.4). Catalysed by monoamine oxidase: LK03_03595.
* 5-Hydroxykynurenamine <=> 5-Hydroxykynurenine. 5-Hydroxykynurenamine + CO2 <=> 5-Hydroxykynurenine (R04909, EC 4.1.1.28). Catalysed by aromatic-L-amino-acid/L-tryptophan decarboxylase: LK03_19175.
* Se-Methyl-L-selenocysteine <=> Methaneselenol. Se-Methyl-L-selenocysteine + H2O <=> Pyruvate + Ammonia + Methaneselenol (R09366, EC 4.4.1.1). Catalysed by cystathionine gamma-lyase: LK03_12040.
* Selenohomocysteine <=> L-Selenomethionine. Selenohomocysteine + 5-Methyltetrahydropteroyltri-L-glutamate <=> L-Selenomethionine + Tetrahydropteroyltri-L-glutamate (R09365, EC 2.1.1.13, 2.1.1.14). Catalysed by 5-methyltetrahydrofolate--homocysteine methyltransferase: LK03_16170; 5-methyltetrahydropteroyltriglutamate--homocysteine methyltransferase: LK03_02135.
* L-Selenomethionine <=> Methaneselenol. L-Selenomethionine + H2O <=> Methaneselenol + Ammonia + 2-Oxobutanoate (R04770, EC 4.4.1.1, 4.4.1.11). Catalysed by cystathionine gamma-lyase: LK03_12040; methionine-gamma-lyase: LK03_09950.
* L-Selenomethionine <=> Selenomethionyl-tRNA(Met). ATP + L-Selenomethionine + tRNA(Met) <=> AMP + Diphosphate + Selenomethionyl-tRNA(Met) (R04773, EC 6.1.1.10). Catalysed by methionyl-tRNA synthetase: metG (LK03_00670).
* Guanosine 3'-phosphate <=> Guanosine. Guanosine 3'-phosphate + H2O <=> Guanosine + Orthophosphate (R02148, EC 3.1.3.6). Catalysed by 5'/3'-nucleotidase: LK03_11065.
* Ethanol <=> Acetaldehyde. Ethanol + 2 Ferricytochrome c <=> 2 Ferrocytochrome c + Acetaldehyde + 2 H+ (R05198, EC 1.1.2.8). Catalysed by alcohol dehydrogenase (cytochrome c): LK03_16915.
* trans-3-Chloroacrylic acid <=> trans-3-Chloroallyl aldehyde. trans-3-Chloroallyl aldehyde + H2O <=> trans-3-Chloroacrylic acid + 2 H+ (R05237, EC 1.2.1.3). Catalysed by aldehyde dehydrogenase (NAD+): LK03_06000.
* trans-3-Chloroallyl aldehyde <=> trans-3-Chloro-2-propene-1-ol. trans-3-Chloro-2-propene-1-ol + NAD+ <=> trans-3-Chloroallyl aldehyde + NADH + H+ (R05233, EC 1.1.1.1). Catalysed by S-(hydroxymethyl)glutathione dehydrogenase / alcohol dehydrogenase: LK03_11045, LK03_18190; alcohol dehydrogenase: LK03_18360.
* cis-3-Chloroacrylic acid <=> cis-3-Chloroallyl aldehyde. cis-3-Chloroallyl aldehyde + H2O <=> cis-3-Chloroacrylic acid + 2 H+ (R05238, EC 1.2.1.3). Catalysed by aldehyde dehydrogenase (NAD+): LK03_06000.
* cis-3-Chloroallyl aldehyde <=> cis-3-Chloro-2-propene-1-ol. cis-3-Chloro-2-propene-1-ol + NAD+ <=> cis-3-Chloroallyl aldehyde + NADH + H+ (R05234, EC 1.1.1.1). Catalysed by S-(hydroxymethyl)glutathione dehydrogenase / alcohol dehydrogenase: LK03_11045, LK03_18190; alcohol dehydrogenase: LK03_18360.
* Chloroacetic acid <=> Chloroacetaldehyde. Chloroacetaldehyde + NAD+ + H2O <=> Chloroacetic acid + NADH + H+ (R05286, EC 1.2.1.3). Catalysed by aldehyde dehydrogenase (NAD+): LK03_06000.
* Chloroacetaldehyde <=> 2-Chloroethanol. 2-Chloroethanol + 2 Ferricytochrome c <=> Chloroacetaldehyde + 2 Ferrocytochrome c + 2 H+ (R05285, EC 1.1.2.8). Catalysed by alcohol dehydrogenase (cytochrome c): LK03_16915.
* Cobalt-precorrin 3 <=> Cobalt-precorrin 4. Cobalt-precorrin 3 + S-Adenosyl-L-methionine <=> Cobalt-precorrin 4 + S-Adenosyl-L-homocysteine (R05809, EC 2.1.1.131). Catalysed by cobalt-precorrin 5A hydrolase / cobalt-factor III methyltransferase / precorrin-3B C17-methyltransferase: LK03_08500.
* L-Allothreonine <=> Glycine. L-Allothreonine <=> Glycine + Acetaldehyde (R06171, EC 4.1.2.48). Catalysed by threonine aldolase: LK03_04105.
* 4-Fluorocatechol <=> 3-Fluoro-cis,cis-muconate. 4-Fluorocatechol + Oxygen <=> 3-Fluoro-cis,cis-muconate (R08115, EC 1.13.11.1). Catalysed by catechol 1,2-dioxygenase: LK03_15950.
* 3-Fluoro-cis,cis-muconate <=> 4-Fluoromuconolactone (R08116, EC 5.5.1.1). Catalysed by muconate cycloisomerase: LK03_15940.
* FADH2 <=> FAD. FADH2 + NAD+ <=> FAD + NADH + H+ (R09748, EC 1.5.1.36). Catalysed by 4-hydroxyphenylacetate 3-hydroxylase, reductase component: LK03_18055.
* Reduced riboflavin <=> Riboflavin. Reduced riboflavin + NAD+ <=> Riboflavin + NADH + H+ (R09750, EC 1.5.1.36). Catalysed by 4-hydroxyphenylacetate 3-hydroxylase, reductase component: LK03_18055.
* Linamarin <=> Acetone cyanohydrin. Linamarin + H2O <=> Acetone cyanohydrin + beta-D-Glucose (R10040, EC 3.2.1.21). Catalysed by beta-glucosidase: LK03_10600.
* (S)-2-Aminobutanoate <=> 2-Oxobutanoate. (S)-2-Aminobutanoate + 2-Oxoglutarate <=> 2-Oxobutanoate + L-Glutamate (R10991, EC 2.6.1.42). Catalysed by branched-chain amino acid aminotransferase: LK03_16605.
* (S)-2-Aminobutanoate <=> gamma-L-Glutamyl-L-2-aminobutyrate. ATP + L-Glutamate + (S)-2-Aminobutanoate <=> ADP + Orthophosphate + gamma-L-Glutamyl-L-2-aminobutyrate (R10993, EC 6.3.2.2). Catalysed by glutamate---cysteine ligase: LK03_05040.
* gamma-L-Glutamyl-L-2-aminobutyrate <=> Ophthalmate. ATP + gamma-L-Glutamyl-L-2-aminobutyrate + Glycine <=> ADP + Orthophosphate + Ophthalmate (R10994, EC 6.3.2.3). Catalysed by glutathione synthase: LK03_03655.
* H. pylori KDO2-lipid IVA <=> Stearoyl-KDO2-lipid IVA. Octadecanoyl-[acyl-carrier protein] + H. pylori KDO2-lipid IVA <=> Stearoyl-KDO2-lipid IVA + Acyl-carrier protein (R12193, EC 2.3.1.-). Catalysed by Kdo2-lipid IVA lauroyltransferase/acyltransferase: LK03_06335, LK03_11535.
* Acyl-[acyl-carrier protein] <=> Acyl phosphate. Acyl-[acyl-carrier protein] + Orthophosphate <=> Acyl phosphate + Acyl-carrier protein (R12240, EC 2.3.1.274). Catalysed by phosphate acyltransferase: LK03_20925.
* Daidzin <=> Daidzein. Daidzin + H2O <=> Daidzein + beta-D-Glucose (R13051, EC 3.2.1.21). Catalysed by beta-glucosidase: LK03_10600.
* Acyl-[acyl-carrier protein] + Malonyl-[acyl-carrier protein] <=> 3-Oxoacyl-[acyl-carrier protein] + CO2 + Acyl-carrier protein (R02768, EC 2.3.1.179, 2.3.1.41). Catalysed by 3-oxoacyl-[acyl-carrier-protein] synthase I: LK03_07160, LK03_14125; 3-oxoacyl-[acyl-carrier-protein] synthase II: LK03_07145, LK03_20905.

[Other genes on the map]
* LK03_20070: cbb3-type cytochrome c oxidase subunit I [K00404; EC 7.1.1.9]
* LK03_20090: cbb3-type cytochrome c oxidase subunit I [K00404; EC 7.1.1.9]
* LK03_20075: cbb3-type cytochrome c oxidase subunit II [K00405]
* LK03_20095: cbb3-type cytochrome c oxidase subunit II [K00405]
* LK03_20085: cytochrome Cbb3 [K00406]
* LK03_20105: cytochrome Cbb3 [K00406]
* LK03_20080: cytochrome C oxidase [K00407]
* LK03_20100: cytochrome oxidase [K00407]
* LK03_09995: ubiquinol-cytochrome C reductase [K00411; EC 7.1.1.8]
* LK03_10000: cytochrome B [K00412]
* LK03_10005: cytochrome C [K00413]
* LK03_06180: ATP synthase F0F1 subunit A [K02108]
* LK03_06170: ATP synthase subunit B [K02109]
* LK03_06175: ATP synthase F0F1 subunit C [K02110]
* LK03_06160: ATP F0F1 synthase subunit alpha [K02111; EC 7.1.2.2, 7.2.2.1]
* LK03_06150: ATP synthase F0F1 subunit beta [K02112; EC 7.1.2.2, 7.2.2.1]
* LK03_06165: ATP synthase F0F1 subunit delta [K02113]
* LK03_06145: ATP synthase F0F1 subunit epsilon [K02114]
* LK03_06155: ATP F0F1 synthase subunit gamma [K02115]
* LK03_02045: cytochrome o ubiquinol oxidase subunit III [K02299]
* LK03_02040: cytochrome C oxidase [K02300]
* LK03_04015: ADP-heptose--LPS heptosyltransferase [K02841; EC 2.4.99.23]
* LK03_04020: ADP-heptose--LPS heptosyltransferase [K02843; EC 2.4.99.24]
* LK03_04010: glucosyltransferase I RfaG [K02844; EC 2.4.1.-]
* LK03_04005: heptose kinase [K02848; EC 2.7.1.235]
* LK03_10060: cell division protein [K03587; EC 3.4.16.4]
* mtgA (LK03_04445): peptidoglycan transglycosylase [K03814; EC 2.4.99.28]
* LK03_02265: NADH dehydrogenase [K03885; EC 1.6.5.9]
* LK03_02450: penicillin-binding protein [K05365; EC 2.4.99.28, 3.4.16.4]
* LK03_04615: peptidase [K05366; EC 2.4.99.28, 3.4.16.4]
* LK03_08620: penicillin-binding protein 1C [K05367; EC 2.4.99.28]
* LK03_08240: penicillin-binding protein 2 [K05515; EC 3.4.16.4]
* LK03_18925: penicillin-binding protein 2 [K05515; EC 3.4.16.4]

The pathway described above: Metabolic pathways - Pseudomonas cremoricolorata
KEGG pathway psw01100
